One subsystem of AGORA2 Acinetobacter baumannii AB4A3, a genome-scale metabolic model of Acinetobacter baumannii AB4A3, version 2.01: 8 reactions and 5 genes.

1. DUTP Diphosphatase, EC 3.6.1.-, 3.6.1.23, 3.6.1.9
   dUTP + Water → dUMP + proton + Diphosphate  (cytosol)
   Genes: B821_RS0117165
   Rhea 10251; KEGG R02100; MetaNetX MNXR97822

2. 5-Nucleotidase (dUMP), EC 3.1.3.5, 3.1.3.89
   dUMP + Water → Deoxyuridine + hydrogenphosphate  (cytosol)
   Genes: B821_RS0115980 or (B821_RS0115205 or B821_RS0100305)
   Rhea 29358; KEGG R02102; MetaNetX MNXR102028

3. 5-Nucleotidase (dCMP), EC 3.1.3.5, 3.1.3.89
   dCMP + Water → Deoxycytidine + hydrogenphosphate  (cytosol)
   Genes: B821_RS0115980
   Rhea 29366; KEGG R01664; MetaNetX MNXR102033

4. 5-Nucleotidase (CMP), EC 3.1.3.5, 3.1.3.91
   CMP + Water → Cytidine + hydrogenphosphate  (cytosol)
   Genes: B821_RS0115980
   Rhea 29370; KEGG R00511; MetaNetX MNXR102034

5. pyrimidine nucleoside phosphorylase cytosine, EC 2.4.2.2
   cytosine + alpha-D-Ribose 1-phosphate ⇌ Cytidine + hydrogenphosphate  (cytosol)
   MetaNetX MNXR4547

6. 5-Nucleotidase (dTMP), EC 3.1.3.35, 3.1.3.5, 3.1.3.89
   dTMP + Water → hydrogenphosphate + Thymidine  (cytosol)
   Genes: B821_RS0115980
   Rhea 11083; KEGG R01569; MetaNetX MNXR102035

7. P1,P4-Bis(5-nucleosyl)-tetraphosphate nucleotidohydrolase, EC 3.6.1.17
   Water + P1,P4-Bis(5-uridyl) tetraphosphate; UppppU ⇌ 2 proton + UMP + UTP  (cytosol)
   Genes: B821_RS0107945
   MetaNetX MNXR73713

8. 5-Nucleotidase (UMP), EC 3.1.3.5
   Water + UMP → hydrogenphosphate + Uridine  (cytosol)
   Genes: B821_RS0115980
   Rhea 29362; KEGG R00963; MetaNetX MNXR102032

Subsystem: Pyrimidine catabolism